EMBL GEMs Lactobacillus farciminis KCTC 3681 DSM 20184: Anaplerotic Reactions
Organism: Lactobacillus farciminis KCTC 3681 DSM 20184
3 reactions and 3 genes.
The model file names no subsystems; reactions are grouped by the subsystem or pathway that their identifiers have in BiGG, VMH, KEGG or MetaCyc, so a group may be only a fragment of its pathway.

1. Malic enzyme (NAD) (ME1), EC 1.1.1.39
   L-Malate + NAD+ => CO2 + NADH + Pyruvate  (cytosol)
   Genes: LF20184_RS07395

2. Inorganic diphosphatase (PPA), EC 3.6.1.1
   H2O + Diphosphate => H+ + 2 Phosphate  (cytosol)
   Genes: LF20184_RS10740 or LF20184_RS06970

3. Inorganic triphosphatase (PPA2), EC 3.6.1.25
   H2O + Inorganic triphosphate => H+ + Phosphate + Diphosphate  (cytosol)
   Genes: LF20184_RS10740